A KEGG organism pathway
Organism: Chlamydia pecorum W73 (Prokaryotes > Bacteria > Chlamydiota > Chlamydia)
Genes are placed on KEGG's reference pathway by orthology. The organism may not use every step.

Reactions:
  Thiamin diphosphate + 2-Oxobutanoate => 2-(alpha-Hydroxypropyl)thiamine diphosphate. 2-Oxobutanoate + Thiamin diphosphate <=> 2-(alpha-Hydroxypropyl)thiamine diphosphate + CO2 (R10996, EC 1.2.4.4). Catalysed by 2-oxoisovalerate dehydrogenase E1 component: CPE2_0322.
  2-(alpha-Hydroxypropyl)thiamine diphosphate + Enzyme N6-(lipoyl)lysine <=> Enzyme N6-(S-propyldihydrolipoyl)lysine + Thiamin diphosphate (R10997, EC 1.2.4.4). Catalysed by 2-oxoisovalerate dehydrogenase E1 component: CPE2_0322.
  Enzyme N6-(dihydrolipoyl)lysine => Enzyme N6-(lipoyl)lysine. Enzyme N6-(dihydrolipoyl)lysine + NAD+ <=> Enzyme N6-(lipoyl)lysine + NADH + H+ (R07618, EC 1.8.1.4). Catalysed by dihydrolipoyl dehydrogenase: lpdA (CPE2_0893).
  Acetyl-CoA => Malonyl-CoA. ATP + Acetyl-CoA + HCO3- <=> ADP + Orthophosphate + Malonyl-CoA (R00742, EC 6.4.1.2). Catalysed by acetyl-CoA carboxylase, biotin carboxylase subunit: accC (CPE2_0561); acetyl-CoA carboxylase carboxyl transferase subunit alpha: accA (CPE2_0370); acetyl-CoA carboxylase carboxyl transferase subunit beta: accD (CPE2_0337); acetyl-CoA carboxylase biotin carboxyl carrier protein: accB (CPE2_0562).
  Succinate <=> Succinyl-CoA. ATP + Succinate + CoA <=> ADP + Orthophosphate + Succinyl-CoA (R00405, EC 6.2.1.5). Catalysed by succinyl-CoA synthetase alpha subunit: sucD (CPE2_0756); succinyl-CoA synthetase beta subunit: sucC (CPE2_0757).

This pathway is Propanoate metabolism - Chlamydia pecorum W73.
KEGG pathway cper00640
Class: Metabolism > Carbohydrate metabolism
